SRR9206169.asm1 (Gibbons-Lab/2021_microbiome_course_data), a genome-scale metabolic model of an organism or community that the file does not name: subsystems with one or two reactions
The model file names no subsystems; reactions are grouped by the subsystem or pathway that their identifiers have in BiGG, VMH, KEGG or MetaCyc, so a group may be only a fragment of its pathway.

Alternate Carbon
- H+ + L-Lactaldehyde + NADPH ⇌ 1,3-Propanediol + NADP+ in the cytosol. 1,3-propanediol dehydrogenase, encoded by k141_25_113.

Pantothenate and CoA biosynthesis
- 2-Dehydropantoate ⇌ 3-Methyl-2-oxobutanoate + Formaldehyde in the cytosol. 2-dehydropantoate formaldehyde-lyase (3-methyl-2-oxobutanoate-forming) (EC 2.1.2.11, 4.1.2.12), encoded by k141_50_17.
- Beta-Alanine + ATP + (R)-Pantoate → AMP + H+ + (R)-Pantothenate + Diphosphate in the cytosol. Pantoate---beta-alanine ligase (EC 6.3.2.1), encoded by k141_25_72.

Transport of unknown mechanism
- 4-Aminobenzoate [cytosol] ⇌ 4-Aminobenzoate [extracellular space]. 4 Aminobenzoate mitochondrial transport via diffusion, no gene assigned.
- Isobutanol [cytosol] → Isobutanol [extracellular space]. IBTOLt, no gene assigned.

PHB byosynthesis
- Acetoacetyl-CoA + H+ + NADPH ⇌ (R)-3-Hydroxybutyryl-CoA + NADP+ in the cytosol. Acetoacetyl CoA reductase (EC 1.1.1.36), encoded by k141_34_57.

Aminosugars metabolism
- N-Acetyl-D-glucosamine 6-phosphate ⇌ N-Acetyl-D-glucosamine 1-phosphate in the cytosol. Phosphoacetylglucosamine mutase (EC 5.4.2.3), no gene assigned.

Alternate Carbon, Butanediol Metabolism
- R Acetoin + CoA + NAD+ → Acetaldehyde + Acetyl-CoA + H+ + NADH in the cytosol. Acetoin dehydrogenase, encoded by k141_41_172.

Amino acid metabolism: Cysteine and Methionine metabolism
- O Acetyl L homoserine + Hydrogen sulfide → Acetate + L-Homocysteine + H+ in the cytosol. O-aceytlhomoserine thiol lyase, encoded by k141_41_126.

IMP Biosynthesis
- 5-amino-1-(5-phospho-D-ribosyl)imidazole + CO2 ⇌ 5-amino-1-(5-phospho-D-ribosyl)imidazole-4-carboxylate + H+ in the cytosol. Phosphoribosylaminoimidazole carboxylase (EC 4.1.1.21), encoded by k141_9_13 or k141_9_14 or (k141_9_13 and k141_9_14).

Glycerolipid metabolism
- D-Glyceraldehyde + H+ + NADPH ⇌ Glycerol + NADP+ in the cytosol. Alcohol dehydrogenase  glycerol  NADP (EC 1.1.1.2, 1.1.1.21, 1.1.1.372, 1.1.1.72), encoded by k141_15_139 or k141_27_114 or k141_31_27.

Ubiquinone Biosynthesis
- 2-Demethylmenaquinone 8 + S-Adenosyl-L-methionine + H+ → S-Adenosyl-L-homocysteine + Menaquinol 8 in the cytosol. S-adenosylmethione:2-demthylmenaquinone methyltransferase (menaquinone 8), encoded by k141_44_100.

beta-Alanine metabolism
- L-Carnosine + H2O → Beta-Alanine + L-Histidine in the cytosol. Nalpha-(beta-alanyl)-L-histidine hydrolase IR, encoded by k141_35_20 or k141_41_20 or k141_55_13.
- Beta-Alanine + Pyruvate ⇌ L-Alanine + Malonate semialdehyde in the cytosol. B alanine pyruvate aminotransferase (EC 2.6.1.18), no gene assigned.

Cofactor and Prosthetic Group Biosynthesis, Pantothenate and CoA Biosynthesis
- ATP + H+ + Pantetheine 4'-phosphate → Dephospho-CoA + Diphosphate in the cytosol. ATP:pantetheine-4'-phosphate adenylyltransferase (EC 2.7.7.3), encoded by k141_56_1.

Sulfur metabolism
- Adenosine 5'-phosphosulfate + Reduced thioredoxin → AMP + 2 H+ + Sulfite + Oxidized thioredoxin in the cytosol. Adenosine 5'-phosphosulfate reductase; (EC 1.8.4.10), encoded by k141_41_36.
- Methanethiol + 3 H2O + 3 NADP+ ⇌ 4 H+ + Methanesulfonate + 3 NADPH in the cytosol. Metanesulfonate reductase  NADPH2 (EC 1.8.2.2), no gene assigned.

Urea cycle/amino group metabolism
- L-Arginine + H2O → Ornithine + Urea in the cytosol. Arginase (EC 3.5.3.1), encoded by k141_15_45.

Cell Envelope Biosynthesis, Cellulose Metabolism
- Cellobiose + H2O → 2 D-Glucose in the periplasm. Beta glucosidase  periplasmic, encoded by k141_76_255.

ROS Detoxification
- 2 Hydrogen peroxide → 2 H2O + O2 in the cytosol. Catalase (EC 1.11.1.21, 1.11.1.6), encoded by k141_44_111 or k141_55_23.
- 2 H+ + 2 Superoxide anion → Hydrogen peroxide + O2 in the cytosol. Superoxide dismutase (EC 1.15.1.1), encoded by k141_24_31.

Other Amino Acid Metabolism
- Choline + NAD+ → Betaine aldehyde + H+ + NADH in the cytosol. Choline dehydrogenase (EC 1.1.1.1), encoded by k141_15_139 or k141_31_27.

Other function
- Choline + FAD → Betaine aldehyde + FADH2 in the cytosol. Choline dehydrogenase  FAD dependent (EC 1.1.99.1), encoded by k141_31_27.

Membrane bioenergetics
- 2 H+ [cytosol] + Menaquinol 7 [cytosol] + 0.5 O2 [cytosol] → H2O [cytosol] + 2 H+ [extracellular space] + Menaquinone 7 [cytosol]. Menaquinol oxidase  71 protons, encoded by k141_15_81 or (k141_15_80 and k141_15_81).

Energy Metabolism
- FADH2 + Menaquinone 8 → FAD + Menaquinol 8 in the cytosol. Menaquinone:FAD oxidoreductase, encoded by k141_68_155 or (k141_68_155 and k141_68_156).
- Hydrogen [cytosol] + 2 H+ [cytosol] + Menaquinone 8 [cytosol] → 2 H+ [extracellular space] + Menaquinol 8 [cytosol]. Hydrogenase (menaquinone8: 2 protons), encoded by k141_5_55.

Cholesterol metabolism
- Farnesyl diphosphate + Isopentenyl diphosphate → Geranylgeranyl diphosphate + Diphosphate in the cytosol. Farnesyltranstransferase (EC 2.5.1.29), encoded by k141_43_15 or k141_51_60 or k141_76_117.

Alternate Carbon, Ascorbate and Aldarate Metabolism
- D-Glucuronate + H2O + NAD+ ⇌ D-Glucarate + 2 H+ + NADH in the cytosol. Glucoronate dehydrogenase, no gene assigned.

Glucan Metabolism
- Beta-1,3/1,4-glucan (Barley, n=4, Glc beta1->3,4 Glc) + 3 H2O → 4 D-Glucose in the cytosol. Glucan hydrolysis by beta-1,4- and beta-1,3 glucosidase, encoded by k141_1_68 or k141_76_255.
- Beta-1,3/1,4-glucan (Barley, n=6, Glc beta1->3,4 Glc) + 5 H2O → 6 D-Glucose in the cytosol. Glucan hydrolysis by beta-1,4- and beta-1,3 glucosidase, encoded by k141_1_68 or k141_76_255.

Putative Transporters
- 4-Aminobutanoate [cytosol] + L-Glutamate [extracellular space] ⇌ 4-Aminobutanoate [extracellular space] + L-Glutamate [cytosol]. 4-aminobutyrate/glutamate antiport, encoded by k141_38_22.

Glyoxylate Metabolism
- Glyoxylate + H+ + NADH → Glycolate + NAD+ in the cytosol. Glycolate dehydrogenase (NAD) (EC 1.1.1.26, 1.1.1.29, 1.1.1.79), encoded by k141_68_55.

Photorespiration/Glyoxylate Degredation
- Glyoxylate + H+ + NADH + Ammonium → Glycine + H2O + NAD+ in the cytosol. Gylcine dehydrogenase (deamidating), encoded by k141_35_24.

Glutathione metabolism
- 2 Reduced glutathione + Hydrogen peroxide → Oxidized glutathione + 2 H2O in the cytosol. Glutathione peridoxase (EC 1.11.1.9), encoded by k141_41_153 or k141_76_121.

Teichoic acid biosynthesis
- All trans Hexaprenyl diphosphate + Isopentenyl diphosphate → All-trans-Heptaprenyl diphosphate + Diphosphate in the cytosol. Trans-hexaprenyltranstransferase (EC 2.5.1.-), encoded by k141_51_60.

Sulfite metabolism
- Mercaptopyruvate + Sulfite → Pyruvate + Thiosulfate in the cytosol. 3-Mercaptopyruvate:Cyanide Sulfurtransferase, no gene assigned.

Citrate cycle (TCA cycle)
- Isocitrate + NAD+ ⇌ 2-Oxoglutarate + CO2 + NADH in the cytosol. Isocitrate dehydrogenase (NAD) (EC 1.1.1.286, 1.1.1.41), encoded by k141_72_34.

Fatty acid elongation
- Acetyl-CoA + 20 H+ + 7 Malonyl CoA + 14 NADPH → 7 CO2 + 8 CoA + 6 H2O + Hexadecanoate (n-C16:0) + 14 NADP+ in the cytosol. B-ketoacyl synthetase (palmitate, n-C16:0) (EC 2.3.1.41, 2.3.1.85), encoded by (k141_38_33 and k141_7_8) or (k141_25_2 and k141_34_57 and k141_7_8) or (k141_25_2 and k141_34_57 and k141_38_33 and k141_44_98 and k141_7_8).

Laminarine Metabolism
- H2O + Laminaribiose → 2 D-Glucose in the cytosol. Laminaribiase, encoded by k141_1_68 or k141_76_255.

Lysine metabolism
- L-Lysine ⇌ D-Lysine in the cytosol. Lysine racemase (EC 5.1.1.5, 5.1.1.9), encoded by k141_1_40.

Mannan Metabolism
- H2O + Mannotriose (beta-1,4) → D-Mannose + Mannobiose (beta-1,4) in the cytosol. Mannase, encoded by k141_52_17.
- H2O + Mannobiose (beta-1,4) → 2 D-Mannose in the cytosol. Mannase, encoded by k141_52_17.

Cofactor and Prosthetic Group Biosynthesis, Terpenoid backbone biosynthesis
- 2-C-methyl-D-erythritol 4-phosphate + CTP + H+ → 4-(cytidine 5'-diphospho)-2-C-methyl-D-erythritol + Diphosphate in the cytosol. 2-C-methyl-D-erythritol 4-phosphate cytidylyltransferase, encoded by k141_25_65.

Inositol phosphate metabolism
- D-Glucose 6-phosphate → 1D-myo-Inositol 1-phosphate in the cytosol. Myo Inositol 1 phosphate synthase (EC 5.5.1.4), no gene assigned.

Cofactor biosynthesis: Folate biosynthesis
- 2 H+ + 5,10-Methylenetetrahydrofolate + NADPH → 5-Methyltetrahydrofolate + NADP+ in the cytosol. 5, 10 methylenetetrahydrofolate reductase NADPH (EC 1.5.1.20), encoded by k141_64_46 or k141_64_47.

Other
- H+ + Ammonia ⇌ Ammonium in the cytosol. Ammomnium proton dissociation, spontaneous (no gene).

Biomass and maintenance functions
- ATP + H2O → ADP + H+ + Phosphate in the cytosol. Nucleoside-triphosphatase (ATP) (EC 3.6.1.15, 3.6.1.3, 3.6.1.5, 3.6.1.8, 3.6.3.1, 3.6.3.10, 3.6.3.11, 3.6.3.12, 3.6.3.14, 3.6.3.15, 3.6.3.16, 3.6.3.17, 3.6.3.18, 3.6.3.19, 3.6.3.2, 3.6.3.20, 3.6.3.21, 3.6.3.22, 3.6.3.23, 3.6.3.24, 3.6.3.25, 3.6.3.26, 3.6.3.27, 3.6.3.28, 3.6.3.29, 3.6.3.3, 3.6.3.30, 3.6.3.31, 3.6.3.32, 3.6.3.33, 3.6.3.34, 3.6.3.35, 3.6.3.36, 3.6.3.37, 3.6.3.38, 3.6.3.39, 3.6.3.4, 3.6.3.40, 3.6.3.41, 3.6.3.42, 3.6.3.43, 3.6.3.44, 3.6.3.46, 3.6.3.47, 3.6.3.48, 3.6.3.49, 3.6.3.5, 3.6.3.50, 3.6.3.51, 3.6.3.52, 3.6.3.53, 3.6.3.54, 3.6.3.6, 3.6.3.7, 3.6.3.8, 3.6.3.9, 3.6.4.1, 3.6.4.10, 3.6.4.11, 3.6.4.12, 3.6.4.13, 3.6.4.2, 3.6.4.3, 3.6.4.4, 3.6.4.5, 3.6.4.6, 3.6.4.7, 3.6.4.8, 3.6.4.9), encoded by k141_68_209 or k141_76_144.
- ATP + H2O → ADP + H+ + Phosphate in the cytosol. ATP maintenance requirement (EC 3.6.1.15, 3.6.1.3, 3.6.1.5), no gene assigned.

Nitrite metabolism
- Nitrate + Reduced thioredoxin → H2O + Nitrite + Oxidized thioredoxin in the cytosol. NTRARz, encoded by k141_76_121.

Ubiquinone and other terpenoid-quinone biosynthesis
- All-trans-Heptaprenyl diphosphate + Isopentenyl diphosphate → All-trans-Octaprenyl diphosphate + Diphosphate in the cytosol. R05611, no gene assigned.

Vitamin B6 metabolism
- 2-Oxoglutarate + Pyridoxamine 5'-phosphate → D-Glutamate + Pyridoxal 5'-phosphate in the cytosol. P52O, no gene assigned.

Gluconeogenesis
- H+ + Lipoamide + Pyruvate → S-Acetyldihydrolipoamide + CO2 in the cytosol. Pyruvate dehydrogenase (lipoamide) (EC 1.2.4.1), encoded by k141_41_172.
- S-Acetyldihydrolipoamide + CoA ⇌ Acetyl-CoA + Dihydrolipoamide in the cytosol. Pyruvate dehydrogenase (dihydrolipoamide) reversible (EC 2.3.1.12, 2.3.1.168), no gene assigned.

Aromatic Compounds Degradation, Phenylacetyl CoA Catabolom
- H2O + Phenethylamine + Pyrroloquinoline-quinone → Ammonium + Phenylacetaldehyde + Reduced pyrroloquinoline-quinone in the periplasm. Phenethylamine pqq  oxidoreductase  deaminating, no gene assigned.

Vitamins and Cofactor Biosynthesis
- D-4'-Phosphopantothenate + CTP + L-Cysteine → N-((R)-4-Phosphopantothenoyl)-L-cysteine + CDP + H+ + Phosphate in the cytosol. Phosphopantothenate-cysteine ligase (EC 6.3.2.5), encoded by k141_3_35.

CoA Biosynthesis
- D-4'-Phosphopantothenate + ATP + L-Cysteine → N-((R)-4-Phosphopantothenoyl)-L-cysteine + AMP + H+ + Diphosphate in the cytosol. 4'-Phosphopantothenate:L-cysteine ligase (EC 6.3.2.5), encoded by k141_3_35.

Translation
- Alpha-D-Ribose 5-phosphate + Uracil → H2O + Pseudouridine 5 phosphate in the cytosol. Pseudouridylate synthase, encoded by k141_76_16.

PEP-dependent transporter
- Phosphoenolpyruvate [cytosol] + D-Sorbitol [extracellular space] → Pyruvate [cytosol] + D-Sorbitol 6-phosphate [cytosol]. D-sorbitol transport via PEP:Pyr PTS, encoded by k141_34_62.

Glycogen and sucrose metabolism
- D-Fructose 6-phosphate + UDPglucose → H+ + Sucrose 6-phosphate + UDP in the cytosol. Sucrose phosphate synthase (EC 2.4.1.14), encoded by k141_76_149.

Tryptophan metabolism
- 2-Oxoglutarate + L-Tryptophan ⇌ L-Glutamate + Indolepyruvate in the cytosol. Tryptophan transaminase (EC 2.6.1.27), encoded by k141_15_69 or k141_68_30.

Aminosugar metabolism
- H2O + UDP-N-acetyl-D-glucosamine ⇌ N-Acetyl-D-mannosamine + H+ + UDP in the cytosol. UDP-N-acetyl-D-glucosamine 2-epimerase (Hydrolysis) (EC 3.2.1.183, 5.1.3.14, 5.1.3.7), encoded by k141_44_31 or k141_76_51.
- UDP-N-acetyl-D-glucosamine ⇌ UDP-N-acetyl-D-galactosamine in the cytosol. UDP-N-acetylglucosamine 4-epimerase (EC 5.1.3.2, 5.1.3.7), encoded by k141_27_141 or k141_76_51.

Peptidoglycan Metabolism
- Undecaprenyl-diphospho-N-acetylmuramoyl-L-alanyl-gamma-D-glutamyl-L-lysyl-D-alanyl-D-alanine + UDP-N-acetyl-D-glucosamine → H+ + Undecaprenyl-diphospho-N-acetylmuramoyl-(N-acetylglucosamine)-L-alanyl-gamma-D-glutamyl-L-lysyl-D-alanyl-D-alanine + UDP in the cytosol. UDP-N-acetylglucosamine-N-acetylmuramyl-(pentapeptide)pyrophosphoryl-undecaprenol N-acetylglucosamine transferase (EC 2.4.1.227), encoded by k141_51_41.